1263007.0 (lanl/friendlyNets): Pantothenate and CoA biosynthesis
Organism: Firmicutes bacterium CAG:176
5 reactions and 2 genes.
The model file names no subsystems; reactions are grouped by the subsystem or pathway that their identifiers have in BiGG, VMH, KEGG or MetaCyc, so a group may be only a fragment of its pathway.

reaction | equation | compartment | EC | gene rule | PMID
rxn12510_c0: ATP:pantothenate 4'-phosphotransferase | PAN + ATP => 4-phosphopantothenate + ADP + H+ | cytosol | 2.7.1.33 | CDA80981.1 | -
rxn03047_c0: ATP:pantothenate 4'-phosphotransferase | N-Pantothenoylcysteine + ATP => (R)-4'-Phosphopantothenoyl-L-cysteine + ADP + H+ | cytosol | 2.7.1.33 | CDA80981.1 | -
rxn02128_c0: ATP:pantothenate 4'-phosphotransferase | Pantetheine + ATP => ADP + H+ + Phosphopantetheine | cytosol | 2.7.1.33, 2.7.1.34 | CDA80981.1 | -
rxn02175_c0: ATP:pantetheine-4'-phosphate adenylyltransferase | Phosphopantetheine + ATP => Dephospho-CoA + PPi | cytosol | 2.7.7.3 | CDA81811.1 | -
rxn06023_c0: CoA:apo-[acyl-carrier-protein] pantetheinephosphotransferase | CoA + apo-ACP => Adenosine 3-5-bisphosphate + ACP | cytosol | 2.7.8.-, 2.7.8.7 | - | -

Genes: CDA81811.1, CDA80981.1